lb-wt_transition_phaseContext_Model (extrevaro/e-merlin): Exchange and demand reactions
Organism: Pseudomonas putida KT2440
53 reactions.

Boundary reactions, extracellular space, both ways: Calcium; Cob(I)alamin; Chloride; Co2+; Copper; L-Cysteine; Fe2+; D-Glucose; L-Glutamate; Glycine; H2O; H+; L-Histidine; Hypoxanthine; L-Isoleucine; Potassium; L-Leucine; L-Lysine; L-Methionine; Magnesium; Manganese; Molybdate; Sodium; Nicotinate; Ammonium; Nickel; L-Phenylalanine; Protoheme C34H30FeN4O4; Phosphate; (R)-Pantothenate; L-Proline; L-Serine; Sulfate; L-Threonine; L-Tryptophan; L-Tyrosine; Uracil; Uridine; L-Valine; Zinc; L-Alanine; L-Arginine; L-Aspartate.

Boundary reactions, extracellular space, leaves the system: CO2; Formaldehyde; (R)-Glycerate; Glycerol; Ornithine; Phenylacetic acid; Pyruvate; Acetate; D-Alanine.

Boundary reactions, extracellular space, enters the system: O2.